Purine catabolism in Bacteroides sp. 2_1_22
Subsystem of AGORA 1.03 Bacteroides sp. 2_1_22, a genome-scale metabolic model of Bacteroides sp. 2_1_22. It holds 11 reactions and 8 genes.

1. 5aizc decarboxylase (5AIZCDC)
   5-amino-1-(5-phospho-D-ribosyl)imidazole-4-carboxylate + H+ => 5-amino-1-(5-phospho-D-ribosyl)imidazole + CO2  (cytosol)
   Genes: 469588.3.peg.4148

2. R06605 (unclear reaction, KEGG) (ALLTNRS)
   5-Hydroxy-2-oxo-4-ureido-2,5-dihydro-1H-imidazole-5-carboxylate + H+ => (R)-Allantoin + CO2  (cytosol)

3. 2-oxo-4-hydroxy-4-carboxy-5-ureidoimidazoline decarboxylase (ALLTNS)
   5-Hydroxy-2-oxo-4-ureido-2,5-dihydro-1H-imidazole-5-carboxylate + H+ => Allantoin + CO2  (cytosol)

4. RE3352C
   5-Hydroxyisourate + H2O <=> Allantoin + CO2  (cytosol)

5. 5-Nucleotidase (IMP) (NTD11), EC 3.1.3.5, 3.1.3.99
   H2O + IMP => Inosine + phosphate  (cytosol)
   Genes: 469588.3.peg.2827 or (469588.3.peg.4136 and 469588.3.peg.4137)

6. Purine-Nucleoside Phosphorylase (Inosine) (PUNP5), EC 2.4.2.1, 2.4.2.15
   Inosine + phosphate <=> Hypoxanthine + alpha-D-Ribose 1-phosphate  (cytosol)
   Genes: 469588.3.peg.2172 or 469588.3.peg.4179

7. Purine-Nucleoside Phosphorylase (Deoxyinosine) (PUNP6), EC 2.4.2.1, 2.4.2.4
   Deoxyinosine + phosphate <=> 2-Deoxy-D-ribose 1-phosphate + Hypoxanthine  (cytosol)
   Genes: 469588.3.peg.2172 or 469588.3.peg.4179

8. Purine-Nucleoside Phosphorylase (Deoxyadenosine) (PUNP2), EC 2.4.2.1
   2-deoxyadenosine + phosphate <=> 2-Deoxy-D-ribose 1-phosphate + Adenine  (cytosol)
   Genes: 469588.3.peg.2172 or 469588.3.peg.4179

9. Purine-Nucleoside Phosphorylase (Deoxyguanosine) (PUNP4), EC 2.4.2.1, 2.4.2.4
   Deoxyguanosine + phosphate <=> 2-Deoxy-D-ribose 1-phosphate + Guanine  (cytosol)
   Genes: 469588.3.peg.2172 or 469588.3.peg.4179

10. Purine-Nucleoside Phosphorylase (Guanosine) (PUNP3), EC 2.4.2.1, 2.4.2.15
   Guanosine + phosphate <=> Guanine + alpha-D-Ribose 1-phosphate  (cytosol)
   Genes: 469588.3.peg.2172 or 469588.3.peg.4179

11. xanthine phosphoribosyltransferase (XPPT), EC 2.4.2.22, 2.4.2.8
   5-Phospho-alpha-D-ribose 1-diphosphate + Xanthine => Diphosphate + Xanthosine 5-phosphate  (cytosol)
   Genes: 469588.3.peg.2768 or 469588.3.peg.3668

Genes: 469588.3.peg.4148, 469588.3.peg.2827, 469588.3.peg.4136, 469588.3.peg.4137, 469588.3.peg.2172, 469588.3.peg.4179, 469588.3.peg.2768, 469588.3.peg.3668